Reactions with no subsystem in Bacteroides sp. CAG:462 & sp. Marseille-P3684 (metagenomic species pangenome msp_0256) (part 3 of 3)
Subsystem of Gut microbiome atlas model msp_0256, a genome-scale metabolic model of Bacteroides sp. CAG:462 & sp. Marseille-P3684 (metagenomic species pangenome msp_0256). It holds 524 reactions.

364. 3-oxoacyl-[acyl-carrier-protein] reductase (n-C16:1) (rxn07991), EC 1.1.1.100
   NADPH + H+ + 3-oxo-cis-palm-9-eoyl-[acyl-carrier protein] -> NADP + (R)-3-hydroxy-cis-palm-9-eoyl-[acyl-carrier protein]  (cytosol)

365. fatty-acyl-ACP hydrolase (rxn08435), EC 3.1.2.14
   H2O + Tetradecenoyl-ACP -> H+ + ACP + tetradecenoate  (cytosol)

366. enoyl-[acyl-carrier-protein] reductase (NADPH) (n-C14:1) (rxn08391), EC 1.3.1.10
   NADPH + H+ + trans-3-cis-7-myristoleoyl-[acyl-carrier protein] -> NADP + Tetradecenoyl-ACP  (cytosol)

367. enoyl-[acyl-carrier-protein] reductase (NADH) (n-C16:1) (rxn08394), EC 1.3.1.9
   NADH + H+ + trans-3-cis-9-palmitoleoyl-[acyl-carrier protein] -> NAD + Hexadecenoyl-ACP  (cytosol)

368. 3-oxoacyl-[acyl-carrier-protein] synthase (n-C18:1) (rxn08002), EC 2.3.1.41
   H+ + Malonyl-acyl-carrierprotein- + Hexadecenoyl-ACP -> CO2 + ACP + 3-oxo-cis-vacc-11-enoyl-[acyl-carrier protein]  (cytosol)

369. 3-oxoacyl-[acyl-carrier-protein] reductase (n-C18:1) (rxn07993), EC 1.1.1.100
   NADPH + H+ + 3-oxo-cis-vacc-11-enoyl-[acyl-carrier protein] -> NADP + (R)-3-hydroxy-cis-vacc-11-enoyl-[acyl-carrier protein]  (cytosol)

370. fatty-acyl-ACP hydrolase (rxn08437), EC 3.1.2.14
   H2O + Hexadecenoyl-ACP -> H+ + ACP + hexadecenoate  (cytosol)

371. enoyl-[acyl-carrier-protein] reductase (NADPH) (n-C16:1) (rxn08395), EC 1.3.1.10
   NADPH + H+ + trans-3-cis-9-palmitoleoyl-[acyl-carrier protein] -> NADP + Hexadecenoyl-ACP  (cytosol)

372. enoyl-[acyl-carrier-protein] reductase (NADH) (n-C18:0) (rxn08396), EC 1.3.1.9
   NADH + H+ + trans-octadec-2-enoyl-[acyl-carrier protein] -> NAD + Octadecanoyl-ACP  (cytosol)

373. enoyl-[acyl-carrier-protein] reductase (NADPH) (n-C18:0) (rxn08397), EC 1.3.1.10
   NADPH + H+ + trans-octadec-2-enoyl-[acyl-carrier protein] -> NADP + Octadecanoyl-ACP  (cytosol)

374. enoyl-[acyl-carrier-protein] reductase (NADH) (n-C18:1) (rxn08398), EC 1.3.1.9
   NADH + H+ + trans-3-cis-11-vacceoyl-[acyl-carrier protein] -> NAD + Octadecenoyl-ACP  (cytosol)

375. fatty-acyl-ACP hydrolase (rxn09455), EC 3.1.2.14
   H2O + Octadecenoyl-ACP -> H+ + ACP + octadecenoate  (cytosol)

376. enoyl-[acyl-carrier-protein] reductase (NADPH) (n-C18:1) (rxn08399), EC 1.3.1.10
   NADPH + H+ + trans-3-cis-11-vacceoyl-[acyl-carrier protein] -> NADP + Octadecenoyl-ACP  (cytosol)

377. 3-hydroxyacyl-CoA dehydratase (3-hydroxyoctadecanoyl-CoA) (rxn08413), EC 4.2.1.17
   H2O + (2E)-Octadecenoyl-CoA -> (S)-3-Hydroxyoctadecanoyl-CoA  (cytosol)

378. fatty-acid-CoA ligase (decanoate transport via vectoral Co-A coupling) (rxn08448), EC 6.2.1.3
   ATP + CoA + H+ + Decanoate -> PPi + AMP + Decanoyl-CoA  (cytosol)

379. fatty-acid-CoA ligase (hexanoate transport via vectoral Co-A coupling) (rxn08456), EC 6.2.1.3
   ATP + CoA + H+ + Hexanoate -> PPi + AMP + Hexanoyl-CoA  (cytosol)

380. fatty-acid-CoA ligase (octanoate transport via vectoral Co-A coupling) (rxn08457), EC 6.2.1.3
   ATP + CoA + H+ + octanoate -> PPi + AMP + Octanoyl-CoA  (cytosol)

381. Glycerophosphodiester phosphodiesterase (Glycerophosphoserine) (rxn08668), EC 3.1.4.46
   H2O + Glycerophosphoserine -> L-Serine + Glycerol-3-phosphate  (cytosol)

382. Lysophospholipase L1 (2-acylglycerophosphoethanolamine, n-C12:0) (periplasm) (rxn08803), EC 3.1.1.5
   H2O + 1-Acyl-sn-glycero-3-phosphoethanolamine dodecanoyl -> H+ + Glycerophosphoethanolamine + ddca  (cytosol)

383. Lysophospholipase L1 (2-acylglycerophosphoethanolamine, n-C14:0) (periplasm) (rxn08804), EC 3.1.1.5
   H2O + 1-Acyl-sn-glycero-3-phosphoethanolamine tetradecanoyl -> H+ + Glycerophosphoethanolamine + Myristic acid  (cytosol)

384. Lysophospholipase L1 (2-acylglycerophosphoethanolamine, n-C14:1) (periplasm) (rxn08805), EC 3.1.1.5
   H2O + 1-Acyl-sn-glycero-3-phosphoethanolamine tetradec-7-enoyl -> H+ + Glycerophosphoethanolamine + tetradecenoate  (cytosol)

385. Lysophospholipase L1 (2-acylglycerophosphoethanolamine, n-C16:0) (periplasm) (rxn08806), EC 3.1.1.5
   H2O + 1-Acyl-sn-glycero-3-phosphoethanolamine hexadecanoyl -> H+ + Palmitate + Glycerophosphoethanolamine  (cytosol)

386. Lysophospholipase L1 (2-acylglycerophosphoethanolamine, n-C16:1) (periplasm) (rxn08807), EC 3.1.1.5
   H2O + 1-Acyl-sn-glycero-3-phosphoethanolamine hexadec-9-enoyl -> H+ + Glycerophosphoethanolamine + hexadecenoate  (cytosol)

387. Lysophospholipase L1 (2-acylglycerophosphoethanolamine, n-C18:0) (periplasm) (rxn08808), EC 3.1.1.5
   H2O + H+ + L-2-Lysophosphatidylethanolamine -> Glycerophosphoethanolamine + ocdca  (cytosol)

388. Lysophospholipase L1 (2-acylglycerophosphoethanolamine, n-C18:1) (periplasm) (rxn08809), EC 3.1.1.5
   H2O + L-2-Lysophosphatidylethanolamine -> H+ + Glycerophosphoethanolamine + octadecenoate  (cytosol)

389. Lysophospholipase L1 (2-acylglycerophosphoglycerol, n-C12:0) (periplasm) (rxn08810), EC 3.1.1.5
   H2O + 1-Acyl-sn-glycero-3-phosphoglycerol dodecanoyl -> H+ + ddca + Glycerophosphoglycerol  (cytosol)

390. Glycerophosphodiester phosphodiesterase (Glycerophosphoglycerol) (rxn08669), EC 3.1.4.46
   H2O + Glycerophosphoglycerol -> Glycerol-3-phosphate + Glycerol  (cytosol)

391. Lysophospholipase L1 (2-acylglycerophosphoglycerol, n-C14:0) (periplasm) (rxn08811), EC 3.1.1.5
   H2O + 1-Acyl-sn-glycero-3-phosphoglycerol tetradecanoyl -> H+ + Glycerophosphoglycerol + Myristic acid  (cytosol)

392. Lysophospholipase L1 (2-acylglycerophosphoglycerol, n-C14:1) (periplasm) (rxn08812), EC 3.1.1.5
   H2O + 1-Acyl-sn-glycero-3-phosphoglycerol tetradec-7-enoyl -> H+ + Glycerophosphoglycerol + tetradecenoate  (cytosol)

393. Lysophospholipase L1 (2-acylglycerophosphoglycerol, n-C16:0) (periplasm) (rxn08813), EC 3.1.1.5
   H2O + 1-Acyl-sn-glycero-3-phosphoglycerol hexadecanoyl -> H+ + Palmitate + Glycerophosphoglycerol  (cytosol)

394. Lysophospholipase L1 (2-acylglycerophosphoglycerol, n-C16:1) (periplasm) (rxn08814), EC 3.1.1.5
   H2O + 1-Acyl-sn-glycero-3-phosphoglycerol hexadec-9-enoyl -> H+ + Glycerophosphoglycerol + hexadecenoate  (cytosol)

395. Lysophospholipase L1 (2-acylglycerophosphoglycerol, n-C18:0) (periplasm) (rxn08815), EC 3.1.1.5
   H2O + 1-Acyl-sn-glycero-3-phosphoglycerol octadecanoyl -> H+ + ocdca + Glycerophosphoglycerol  (cytosol)

396. Lysophospholipase L1 (2-acylglycerophosphoglycerol, n-C18:1) (periplasm) (rxn08816), EC 3.1.1.5
   H2O + 1-Acyl-sn-glycero-3-phosphoglycerol octadec-11-enoyl -> H+ + Glycerophosphoglycerol + octadecenoate  (cytosol)

397. Lysophospholipase L2 (2-acylglycerophosphotidate, n-C12:0) (rxn08817), EC 3.1.1.5
   H2O + 2-dodecanoyl-sn-glycerol 3-phosphate -> H+ + Glycerol-3-phosphate + ddca  (cytosol)

398. Lysophospholipase L2 (2-acylglycerophosphotidate, n-C14:0) (rxn08818), EC 3.1.1.5
   H2O + 2-tetradecanoyl-sn-glycerol 3-phosphate -> H+ + Glycerol-3-phosphate + Myristic acid  (cytosol)

399. Lysophospholipase L2 (2-acylglycerophosphotidate, n-C14:1) (rxn08819), EC 3.1.1.5
   H2O + 2-tetradec-7-enoyl-sn-glycerol 3-phosphate -> H+ + Glycerol-3-phosphate + tetradecenoate  (cytosol)

400. Lysophospholipase L2 (2-acylglycerophosphotidate, n-C16:0) (rxn08820), EC 3.1.1.5
   H2O + 2-hexadecanoyl-sn-glycerol 3-phosphate -> H+ + Glycerol-3-phosphate + Palmitate  (cytosol)

401. Lysophospholipase L2 (2-acylglycerophosphotidate, n-C16:1) (rxn08821), EC 3.1.1.5
   H2O + 2-hexadec-9-enoyl-sn-glycerol 3-phosphate -> H+ + Glycerol-3-phosphate + hexadecenoate  (cytosol)

402. Lysophospholipase L2 (2-acylglycerophosphotidate, n-C18:0) (rxn08822), EC 3.1.1.5
   H2O + 2-octadecanoyl-sn-glycerol 3-phosphate -> H+ + Glycerol-3-phosphate + ocdca  (cytosol)

403. Lysophospholipase L2 (2-acylglycerophosphotidate, n-C18:1) (rxn08823), EC 3.1.1.5
   H2O + 2-octadec-11-enoyl-sn-glycerol 3-phosphate -> H+ + Glycerol-3-phosphate + octadecenoate  (cytosol)

404. Lysophospholipase L2 (2-acylglycerophosphoethanolamine, n-C12:0) (rxn08838), EC 3.1.1.5
   H2O + 2-Acyl-sn-glycero-3-phosphoethanolamine dodecanoyl -> H+ + Glycerophosphoethanolamine + ddca  (cytosol)

405. Lysophospholipase L2 (2-acylglycerophosphoethanolamine, n-C14:0) (rxn08839), EC 3.1.1.5
   H2O + 2-Acyl-sn-glycero-3-phosphoethanolamine tetradecanoyl -> H+ + Glycerophosphoethanolamine + Myristic acid  (cytosol)

406. Lysophospholipase L2 (2-acylglycerophosphoethanolamine, n-C14:1) (rxn08840), EC 3.1.1.5
   H2O + 2-Acyl-sn-glycero-3-phosphoethanolamine tetradec-7-enoyl -> H+ + Glycerophosphoethanolamine + tetradecenoate  (cytosol)

407. Lysophospholipase L2 (2-acylglycerophosphoethanolamine, n-C16:0) (rxn08841), EC 3.1.1.5
   H2O + 2-Acyl-sn-glycero-3-phosphoethanolamine (n-C16:0) -> H+ + Palmitate + Glycerophosphoethanolamine  (cytosol)

408. Lysophospholipase L2 (2-acylglycerophosphoethanolamine, n-C16:1) (rxn08842), EC 3.1.1.5
   H2O + 2-Acyl-sn-glycero-3-phosphoethanolamine hexadec-9-enoyl -> H+ + Glycerophosphoethanolamine + hexadecenoate  (cytosol)

409. Lysophospholipase L2 (2-acylglycerophosphoethanolamine, n-C18:0) (rxn08843), EC 3.1.1.5
   H2O + 2-Acyl-sn-glycero-3-phosphoethanolamine (n-C18:0) -> H+ + Glycerophosphoethanolamine + ocdca  (cytosol)

410. Lysophospholipase L2 (2-acylglycerophosphoethanolamine, n-C18:1) (rxn08844), EC 3.1.1.5
   H2O + 2-Acyl-sn-glycero-3-phosphoethanolamine octadec-11-enoyl -> H+ + Glycerophosphoethanolamine + octadecenoate  (cytosol)

411. Lysophospholipase L2 (2-acylglycerophosphoglycerol, n-C12:0) (rxn08845), EC 3.1.1.5
   H2O + 2-Acyl-sn-glycero-3-phosphoglycerol dodecanoyl -> H+ + ddca + Glycerophosphoglycerol  (cytosol)

412. Lysophospholipase L2 (2-acylglycerophosphoglycerol, n-C14:0) (rxn08846), EC 3.1.1.5
   H2O + 2-Acyl-sn-glycero-3-phosphoglycerol tetradecanoyl -> H+ + Glycerophosphoglycerol + Myristic acid  (cytosol)

413. Lysophospholipase L2 (2-acylglycerophosphoglycerol, n-C14:1) (rxn08847), EC 3.1.1.5
   H2O + 2-Acyl-sn-glycero-3-phosphoglycerol tetradec-7-enoyl -> H+ + Glycerophosphoglycerol + tetradecenoate  (cytosol)

414. Lysophospholipase L2 (2-acylglycerophosphoglycerol, n-C16:0) (rxn08848), EC 3.1.1.5
   H2O + 2-Acyl-sn-glycero-3-phosphoglycerol hexadecanoyl -> H+ + Palmitate + Glycerophosphoglycerol  (cytosol)

415. Lysophospholipase L2 (2-acylglycerophosphoglycerol, n-C16:1) (rxn08849), EC 3.1.1.5
   H2O + 2-Acyl-sn-glycero-3-phosphoglycerol hexadec-9-enoyl -> H+ + Glycerophosphoglycerol + hexadecenoate  (cytosol)

416. Lysophospholipase L2 (2-acylglycerophosphoglycerol, n-C18:0) (rxn08850), EC 3.1.1.5
   H2O + 2-Acyl-sn-glycero-3-phosphoglycerol octadecanoyl -> H+ + ocdca + Glycerophosphoglycerol  (cytosol)

417. Lysophospholipase L2 (2-acylglycerophosphoglycerol, n-C18:1) (rxn08851), EC 3.1.1.5
   H2O + 2-Acyl-sn-glycero-3-phosphoglycerol octadec-11-enoyl -> H+ + Glycerophosphoglycerol + octadecenoate  (cytosol)

418. Lysyl-tRNA synthetase (rxn08857), EC 6.1.1.6
   ATP + L-Lysine + H+ + tRNA(Lys) -> PPi + AMP + L-Lysine-tRNA (Lys)  (cytosol)

419. murein L,D-carboxypeptidase (murein5px4p) (periplasm) (rxn08926), EC 3.4.17.13
   H2O + two disacharide linked murein units, pentapeptide crosslinked tetrapeptide (A2pm->D-ala) (middle of chain) <-> Ala-Ala + two disacharide linked murein units, tripeptide crosslinked tetrapeptide (A2pm->D-ala) (middle of chain)  (cytosol)

420. murein L,D-carboxypeptidase (murein5p5p) (periplasm) (rxn08928), EC 3.4.17.13
   H2O + two linked disacharide pentapeptide murein units (uncrosslinked, middle of chain) <-> Ala-Ala + two linked disacharide pentapeptide and tripeptide murein units (uncrosslinked, middle of chain)  (cytosol)

421. murein L,D-carboxypeptidase (murein5px3p) (periplasm) (rxn08930), EC 3.4.17.13
   H2O + two disacharide linked murein units, pentapeptide corsslinked tripeptide (A2pm->A2pm) (middle of chain) <-> Ala-Ala + two disacharide linked murein units, tripeptide crosslinked tripeptide (A2pm->A2pm) (middle of chain)  (cytosol)

422. 5'-nucleotidase (dIMP) (rxn09010), EC 3.1.3.5
   H2O + dIMP -> Phosphate + H+ + Deoxyinosine  (cytosol)

423. Nucleoside triphosphate tripolyhydrolase (rxn09016), EC 3.1.5.1
   H2O + GTP -> H+ + Guanosine + Triphosphate  (cytosol)

424. phosphatidylglycerol phosphate phosphatase (n-C14:0) (rxn09101), EC 3.1.3.27
   H2O + Phosphatidylglycerophosphate didodecanoyl -> Phosphate + H+ + Phosphatidylglycerol didodecanoyl  (cytosol)

425. phosphatidylglycerol phosphate phosphatase (n-C14:0) (rxn09102), EC 3.1.3.27
   H2O + Phosphatidylglycerophosphate ditetradecanoyl -> Phosphate + H+ + Phosphatidylglycerol ditetradecanoyl  (cytosol)

426. phosphatidylglycerol phosphate phosphatase (n-C14:1) (rxn09103), EC 3.1.3.27
   H2O + Phosphatidylglycerophosphate ditetradec-7-enoyl -> Phosphate + H+ + Phosphatidylglycerol ditetradec-7-enoyl  (cytosol)

427. phosphatidylglycerol phosphate phosphatase (n-C16:0) (rxn09104), EC 3.1.3.27
   H2O + Phosphatidylglycerophosphate dihexadecanoyl -> Phosphate + H+ + Phosphatidylglycerol dihexadecanoyl  (cytosol)

428. phosphatidylglycerol phosphate phosphatase (n-C16:1) (rxn09105), EC 3.1.3.27
   H2O + Phosphatidylglycerophosphate dihexadec-9-enoyl -> Phosphate + H+ + Phosphatidylglycerol dihexadec-9-enoyl  (cytosol)

429. phosphatidylglycerol phosphate phosphatase (n-C18:0) (rxn09106), EC 3.1.3.27
   H2O + Phosphatidylglycerophosphate dioctadecanoyl -> Phosphate + H+ + Phosphatidylglycerol dioctadecanoyl  (cytosol)

430. phosphatidylglycerol phosphate phosphatase (n-C18:1) (rxn09107), EC 3.1.3.27
   H2O + Phosphatidylglycerophosphate dioctadec-11-enoyl -> Phosphate + H+ + Phosphatidylglycerol dioctadec-11-enoyl  (cytosol)

431. polyphosphate kinase (rxn09176), EC 2.7.4.1
   ATP + Phosphate + H+ <-> ADP + PPi  (cytosol)

432. UDP-N-acetyl-D-galactosamine pyrophosphohydrolase (periplasm) (rxn09340), EC 3.6.1.45
   H2O + UDP-N-acetyl-D-galactosamine -> UMP + N-Acetyl-D-galactosamine 1-phosphate  (cytosol)

433. UDPMurAc(oyl-L-Ala-D-gamma-Glu-L-Lys-D-Ala-D-Ala):undecaprenyl- (rxn03902), EC 2.7.8.13
   Undecaprenylphosphate + UDP-N-acetylmuramoyl-L-alanyl-D-glutamyl-L-lysyl-D-alanyl-D-alanine <-> UMP + N-acetylmuramoyl-L-alanyl-D-glutamyl-L-lysyl-D-alanyl-D-alanine-diphosphoundecaprenol  (cytosol)

434. UDP-N-acetylglucosamine-N-acetylmuramyl-(pentapeptide)pyrophosphoryl-undecaprenol N-acetylglucosamine transferase (rxn03405), EC 2.4.1.227
   UDP-N-acetylglucosamine + N-acetylmuramoyl-L-alanyl-D-glutamyl-L-lysyl-D-alanyl-D-alanine-diphosphoundecaprenol <-> UDP + Undecaprenyl-diphospho-N-acetylmuramoyl-(N-acetylglucosamine)-L-alanyl-D-glutamyl-L-lysyl-D-alanyl-D-alanine  (cytosol)

435. Undecaprenyl-diphospho-N-acetylmuramoyl-(N-acetylglucosamine)- (rxn03406), EC 6.3.1.2
   ATP + NH3 + Undecaprenyl-diphospho-N-acetylmuramoyl-(N-acetylglucosamine)-L-alanyl-D-glutamyl-L-lysyl-D-alanyl-D-alanine -> ADP + Phosphate + H+ + Undecaprenyl-diphospho-N-acetylmuramoyl-(N-acetylglucosamine)-L-alanyl-D-glutaminyl-L-lysyl-D-alanyl-D-alanine  (cytosol)

436. N-acetyl-D-galactosamine 1-phosphatase (periplasm) (rxn08035), EC 3.1.3.10
   H2O + N-Acetyl-D-galactosamine 1-phosphate -> Phosphate + H+ + N-Acetyl-D-chondrosamine  (cytosol)

437. UDP-N-acetyl-D-glucosamine pyrophosphohydrolase (periplasm) (rxn09341), EC 3.6.1.45
   H2O + UDP-N-acetylglucosamine -> UMP + N-Acetyl-D-glucosamine1-phosphate  (cytosol)

438. N-acetyl-D-glucosamine 1-phosphatase (periplasm) (rxn08038), EC 3.1.3.10
   H2O + N-Acetyl-D-glucosamine1-phosphate -> Phosphate + H+ + N-Acetyl-D-glucosamine  (cytosol)

439. UDPgalactose pyrophosphohydrolase (rxn09348), EC 3.6.1.45
   H2O + UDP-galactose -> UMP + D-Galactose 1-phosphate  (cytosol)

440. D-galactose 1-phosphatase (rxn08571), EC 3.1.3.10
   H2O + D-Galactose 1-phosphate -> Phosphate + H+ + Galactose  (cytosol)

441. UDP-D-glucuronate pyrophosphohydrolase (periplasm) (rxn09355), EC 3.6.1.45
   H2O + UDPglucuronate -> UMP + D-Glucuronate 1-phosphate  (cytosol)

442. 1,4-alpha-glucan branching enzyme (rxn09399), EC 2.4.1.18
   Amylose <-> Glycogen  (cytosol)

443. cpd00155 phosphorylase (rxn05740), EC 2.4.1.1
   Phosphate + H+ + Glycogen <-> Glucose-1-phosphate + glycogen(n-1)  (cytosol)

444. glycogen phosphorylase (rxn10363), EC 2.4.1.1
   Phosphate + H+ + branching glycogen <-> Glucose-1-phosphate + glycogen(n-1)branch  (cytosol)

445. glycogen synthase (ADPGlc) (rxn08615), EC 2.4.1.21
   ADPglucose + glycogen(n-1) <-> ADP + Glycogen  (cytosol)

446. 1,4-alpha-glucan branching enzyme (glycogen -> bglycogen) (rxn08605), EC 2.4.1.18
   Glycogen <-> branching glycogen  (cytosol)

447. glycogen synthase (UDPGlc) (rxn09398), EC 2.4.1.11
   UDP-glucose + glycogen(n-1) <-> UDP + Glycogen  (cytosol)

448. glutamate-5-semialdehyde dehydrogenase (rxn09412), EC 1.2.1.41
   NADH + L-Glutamyl 5-phosphate <-> NAD + Phosphate + L-Glutamate5-semialdehyde  (cytosol)

449. fatty-acid--CoA ligase (n-C26:0), peroxisomal (rxn09445), EC 6.2.1.3
   ATP + CoA + H+ + hexacosanoate -> PPi + AMP + Hexacosanoyl-CoA  (cytosol)

450. fatty-acid--CoA ligase (n-C24:0), peroxisomal (rxn09446), EC 6.2.1.3
   ATP + CoA + H+ + tetracosanoate -> PPi + AMP + Lignoceroyl-CoA  (cytosol)

451. fatty-acyl-ACP hydrolase (rxn09454), EC 3.1.2.14
   H2O + Octadecynoyl-ACP -> H+ + ACP + octadecynoate  (cytosol)

452. fatty-acid--CoA ligase (octadecynoate) (rxn09447), EC 6.2.1.3
   ATP + CoA + H+ + octadecynoate -> PPi + AMP + Octadecynoyl-CoA  (cytosol)

453. 3-hydroxyacyl-CoA dehydratase (3-hydroxyhexacosyl-CoA), peroxisomal (rxn09473), EC 4.2.1.17
   H2O + trans-Hexacos-2-enoyl-CoA <-> (S)-3-Hydroxyhexacosyl-CoA  (cytosol)

454. NADH dehydrogenase, mitochondrial (rxn09523), EC 1.6.99.3
   NADH + H+ + Ubiquinone-6 -> NAD + Ubiquinol-6  (cytosol)

455. biotin synthase (rxn09531), EC 2.8.1.6
   S + Dethiobiotin -> 2 H+ + BIOT  (cytosol)

456. 4-amino-5-hydroxymethyl-2-methylpyrimidine synthetase (rxn09633)
   AIR -> Phosphate + Glycolaldehyde + Toxopyrimidine  (cytosol)

457. cytosine 5-methyltransferase (rxn09888), EC 2.1.1.37
   S-Adenosyl-L-methionine + Cytosine -> S-Adenosyl-homocysteine + H+ + 5-Methylcytosine  (cytosol)

458. dihydroxy-acid dehydratase (2,3-dihydroxy-3-methylpentanoate) (rxn09889), EC 4.2.1.9
   2,3-Dihydroxy-3-methylvalerate -> H2O + (R)-2-Oxo-3-methylpentanoate  (cytosol)

459. alpha-amylase (rxn09952), EC 3.2.1.1
   Starch <-> Dextrin  (cytosol)

460. alpha-N-arabinofuranosidase (rxn09988), EC 3.2.1.55
   2 H2O + Arabinan <-> 3 L-Arabinose  (cytosol)

461. xylan 1,4-beta-xylosidase (rxn09995), EC 3.2.1.37
   H2O + 1,4-beta-D-Xylan <-> Xylose  (cytosol)

462. dCMP deaminase (CMP) (rxn10054), EC 3.5.4.12
   H2O + CMP + H+ -> NH3 + UMP  (cytosol)

463. NAD kinase (GTP) (rxn10056), EC 2.7.1.23
   NAD + GTP -> NADP + GDP  (cytosol)

464. NAD kinase (dGTP) (rxn10058), EC 2.7.1.23
   NAD + dGTP -> NADP + dGDP  (cytosol)

465. NAD kinase (dTTP) (rxn10060), EC 2.7.1.23
   NAD + TTP -> NADP + dTDP  (cytosol)

466. cob(I)alamin adenosyltransferase (rxn10091), EC 2.5.1.17
   H2O + ATP + Cbl <-> Phosphate + PPi + Calomide  (cytosol)

467. Phosphatidylglycerol phosphate phosphatase (Ecoli) (rxn10107), EC 3.1.3.27
   H2O + Phosphatidylglycerophosphate -> Phosphate + H+ + Phospatidylglycerol (Ecoli)  (cytosol)

468. CDP-glycerol:poly(glycerophosphate) glycerophosphotransferase (rxn10192), EC 2.7.8.12
   45 CDPglycerol + N-Acetyl-beta-D-mannosaminyl-1,4-N-acetyl-D- glucosaminyldiphosphoundecaprenol -> 45 CMP + Prenol-45n teichoic acid  (cytosol)

469. Poly(glycerol-phosphate) alpha-glucosyltransferase (rxn10193), EC 2.4.1.52
   45 UDP-glucose + Prenol-45n teichoic acid -> 45 UDP + Prenol-45n teichoic acid-glucose substituted  (cytosol)

470. Teichoic acid (unsubstituted) export (rxn10194), EC 3.6.3.40
   Prenol-45n teichoic acid + Peptidoglycan polymer (n-1 subunits) -> Undecaprenylphosphate + glycerol teichoic acid (n=45), linked, unsubstituted  (cytosol)

471. Teichoic acid (D-alanine substituted) export (rxn10196), EC 3.6.3.40
   Prenol-45n teichoic acid-alanine substituted + Peptidoglycan polymer (n-1 subunits) -> Undecaprenylphosphate + glycerol teichoic acid (n=45), linked, D-ala substituted  (cytosol)

472. isoheptadecanoyl-phosphatidylserine decarboxylase (rxn10232), EC 4.1.1.65
   CO2 + Diisoheptadecanoylphosphatidylethanolamine -> 2 H+ + Diisoheptadecanoylphosphatidylserine  (cytosol)

473. anteisoheptadecanoyl-phosphatidylserine decarboxylase (rxn10233), EC 4.1.1.65
   CO2 + Dianteisoheptadecanoylphosphatidylethanolamine -> 2 H+ + Dianteisoheptadecanoylphosphatidylserine  (cytosol)

474. isotetradecanoyl-phosphatidylserine decarboxylase (rxn10234), EC 4.1.1.65
   CO2 + Diisotetradecanoylphosphatidylethanolamine -> 2 H+ + Diisotetradecanoylphosphatidylserine  (cytosol)

475. isopentadecanoyl-phosphatidylserine decarboxylase (rxn10235), EC 4.1.1.65
   CO2 + Diisopentadecanoylphosphatidylethanolamine -> 2 H+ + Diisopentadecanoylphosphatidylserine  (cytosol)

476. anteisopentadecanoyl-phosphatidylserine decarboxylase (rxn10236), EC 4.1.1.65
   CO2 + Dianteisopentadecanoylphosphatidylethanolamine -> 2 H+ + Dianteisopentadecanoylphosphatidylserine  (cytosol)

477. isohexadecanoyl-phosphatidylserine decarboxylase (rxn10237), EC 4.1.1.65
   CO2 + Diisohexadecanoylphosphatidylethanolamine -> 2 H+ + Diisohexadecanoylphosphatidylserine  (cytosol)

478. isoheptadecanoyl-Diacylglycerol kinase (rxn10253), EC 2.7.1.107
   ATP + 1,2-Diisoheptadecanoyl-sn-glycerol -> ADP + 1,2-diisoheptadecanoyl-sn-glycerol 3-phosphate  (cytosol)

479. anteisoheptadecanoyl-Diacylglycerol kinase (rxn10254), EC 2.7.1.107
   ATP + 1,2-Dianteisoheptadecanoyl-sn-glycerol -> ADP + 1,2-dianteisoheptadecanoyl-sn-glycerol 3-phosphate  (cytosol)

480. isotetradecanoyl-Diacylglycerol kinase (rxn10255), EC 2.7.1.107
   ATP + 1,2-Diisotetradecanoyl-sn-glycerol -> ADP + 1,2-diisotetradecanoyl-sn-glycerol 3-phosphate  (cytosol)

481. isopentadecanoyl-Diacylglycerol kinase (rxn10256), EC 2.7.1.107
   ATP + 1,2-Diisopentadecanoyl-sn-glycerol -> ADP + 1,2-diisopentadecanoyl-sn-glycerol 3-phosphate  (cytosol)

482. anteisopentadecanoyl-Diacylglycerol kinase (rxn10257), EC 2.7.1.107
   ATP + 1,2-Dianteisopentadecanoyl-sn-glycerol -> ADP + 1,2-dianteisopentadecanoyl-sn-glycerol 3-phosphate  (cytosol)

483. isohexadecanoyl-Diacylglycerol kinase (rxn10258), EC 2.7.1.107
   ATP + 1,2-Diisohexadecanoyl-sn-glycerol -> ADP + 1,2-diisohexadecanoyl-sn-glycerol 3-phosphate  (cytosol)

484. isoheptadecanoyl-Phosphatidylglycerophosphate phosphohydrolase (rxn10265), EC 3.1.3.27
   H2O + Diisoheptadecanoylphosphatidylglycerophosphate -> Phosphate + H+ + Diisoheptadecanoylphosphatidylglycerol  (cytosol)

485. anteisoheptadecanoyl-Phosphatidylglycerophosphate phosphohydrolase (rxn10266), EC 3.1.3.27
   H2O + Dianteisoheptadecanoylphosphatidylglycerophosphate -> Phosphate + H+ + Dianteisoheptadecanoylphosphatidylglycerol  (cytosol)

486. isotetradecanoyl-Phosphatidylglycerophosphate phosphohydrolase (rxn10267), EC 3.1.3.27
   H2O + Diisotetradecanoylphosphatidylglycerophosphate -> Phosphate + H+ + Diisotetradecanoylphosphatidylglycerol  (cytosol)

487. isopentadecanoyl-Phosphatidylglycerophosphate phosphohydrolase (rxn10268), EC 3.1.3.27
   H2O + Diisopentadecanoylphosphatidylglycerophosphate -> Phosphate + H+ + Diisopentadecanoylphosphatidylglycerol  (cytosol)

488. anteisopentadecanoyl-Phosphatidylglycerophosphate phosphohydrolase (rxn10269), EC 3.1.3.27
   H2O + Dianteisopentadecanoylphosphatidylglycerophosphate -> Phosphate + H+ + Dianteisopentadecanoylphosphatidylglycerol  (cytosol)

489. isohexadecanoyl-Phosphatidylglycerophosphate phosphohydrolase (rxn10270), EC 3.1.3.27
   H2O + Diisohexadecanoylphosphatidylglycerophosphate -> Phosphate + H+ + Diisohexadecanoylphosphatidylglycerol  (cytosol)

490. palmitoyl-lipoteichoic acid synthesis (n=24), linked, unsubstituted (rxn10289), EC 2.7.8.12
   24 CDPglycerol + Diglucosyl-1,2 dipalmitoylglycerol -> 24 CMP + Palmitoyllipoteichoic acid (n=24), linked, unsubstituted  (cytosol)

491. palmitoyl-lipoteichoic acid synthesis (n=24), linked, glucose substituted (rxn10298), EC 2.4.1.52
   24 UDP-glucose + Palmitoyllipoteichoic acid (n=24), linked, unsubstituted -> 24 UDP + Palmitoyllipoteichoic acid (n=24), linked, glucose substituted  (cytosol)

492. myristoyl-lipoteichoic acid synthesis (n=24), linked, unsubstituted (rxn10290), EC 2.7.8.12
   24 CDPglycerol + Diglucosyl-1,2 dimyristoylglycerol -> 24 CMP + Myristoyllipoteichoic acid (n=24), linked, unsubstituted  (cytosol)

493. myristoyl-lipoteichoic acid synthesis (n=24), linked, glucose substituted (rxn10299), EC 2.4.1.52
   24 UDP-glucose + Myristoyllipoteichoic acid (n=24), linked, unsubstituted -> 24 UDP + Myristoyllipoteichoic acid (n=24), linked, glucose substituted  (cytosol)

494. stearoyl-lipoteichoic acid synthesis (n=24), linked, unsubstituted (rxn10291), EC 2.7.8.12
   24 CDPglycerol + Diglucosyl-1,2 distearoylglycerol -> 24 CMP + Stearoyllipoteichoic acid (n=24), linked, unsubstituted  (cytosol)

495. stearoyl-lipoteichoic acid synthesis (n=24), linked, glucose substituted (rxn10300), EC 2.4.1.52
   24 UDP-glucose + Stearoyllipoteichoic acid (n=24), linked, unsubstituted -> 24 UDP + Stearoyllipoteichoic acid (n=24), linked, glucose substituted  (cytosol)

496. isoheptadecanoyl-lipoteichoic acid synthesis (n=24), linked, unsubstituted (rxn10292), EC 2.7.8.12
   24 CDPglycerol + Diglucosyl-1,2 diisoheptadecanoylglycerol -> 24 CMP + Isoheptadecanoyllipoteichoic acid (n=24), linked, unsubstituted  (cytosol)

497. isoheptadecanoyl-lipoteichoic acid synthesis (n=24), linked, glucose substituted (rxn10301), EC 2.4.1.52
   24 UDP-glucose + Isoheptadecanoyllipoteichoic acid (n=24), linked, unsubstituted -> 24 UDP + Isoheptadecanoyllipoteichoic acid (n=24), linked, glucose substituted  (cytosol)

498. anteisoheptadecanoyl-lipoteichoic acid synthesis (n=24), linked, unsubstituted (rxn10293), EC 2.7.8.12
   24 CDPglycerol + Diglucosyl-1,2 dianteisoheptadecanoylglycerol -> 24 CMP + Anteisoheptadecanoyllipoteichoic acid (n=24), linked, unsubstituted  (cytosol)

499. anteisoheptadecanoyl-lipoteichoic acid synthesis (n=24), linked, glucose substituted (rxn10302), EC 2.4.1.52
   24 UDP-glucose + Anteisoheptadecanoyllipoteichoic acid (n=24), linked, unsubstituted -> 24 UDP + Anteisoheptadecanoyllipoteichoic acid (n=24), linked, glucose substituted  (cytosol)

500. isotetradecanoyl-lipoteichoic acid synthesis (n=24), linked, unsubstituted (rxn10294), EC 2.7.8.12
   24 CDPglycerol + Diglucosyl-1,2 diisotetradecanoylglycerol -> 24 CMP + Isotetradecanoyllipoteichoic acid (n=24), linked, unsubstituted  (cytosol)

501. isotetradecanoyl-lipoteichoic acid synthesis (n=24), linked, glucose substituted (rxn10303), EC 2.4.1.52
   24 UDP-glucose + Isotetradecanoyllipoteichoic acid (n=24), linked, unsubstituted -> 24 UDP + Isotetradecanoyllipoteichoic acid (n=24), linked, glucose substituted  (cytosol)

502. isopentadecanoyl-lipoteichoic acid synthesis (n=24), linked, unsubstituted (rxn10295), EC 2.7.8.12
   24 CDPglycerol + Diglucosyl-1,2 diisopentadecanoylglycerol -> 24 CMP + Isopentadecanoyllipoteichoic acid (n=24), linked, unsubstituted  (cytosol)

503. isopentadecanoyl-lipoteichoic acid synthesis (n=24), linked, glucose substituted (rxn10304), EC 2.4.1.52
   24 UDP-glucose + Isopentadecanoyllipoteichoic acid (n=24), linked, unsubstituted -> 24 UDP + Isopentadecanoyllipoteichoic acid (n=24), linked, glucose substituted  (cytosol)

504. anteisopentadecanoyl-lipoteichoic acid synthesis (n=24), linked, unsubstituted (rxn10296), EC 2.7.8.12
   24 CDPglycerol + Diglucosyl-1,2 dianteisopentadecanoylglycerol -> 24 CMP + Anteisopentadecanoyllipoteichoic acid (n=24), linked, unsubstituted  (cytosol)

505. anteisopentadecanoyl-lipoteichoic acid synthesis (n=24), linked, glucose substituted (rxn10305), EC 2.4.1.52
   24 UDP-glucose + Anteisopentadecanoyllipoteichoic acid (n=24), linked, unsubstituted -> 24 UDP + Anteisopentadecanoyllipoteichoic acid (n=24), linked, glucose substituted  (cytosol)

506. isohexadecanoyl-lipoteichoic acid synthesis (n=24), linked, unsubstituted (rxn10297), EC 2.7.8.12
   24 CDPglycerol + Diglucosyl-1,2 diisohexadecanoylglycerol -> 24 CMP + Isohexadecanoyllipoteichoic acid (n=24), linked, unsubstituted  (cytosol)

507. isohexadecanoyl-lipoteichoic acid synthesis (n=24), linked, glucose substituted (rxn10306), EC 2.4.1.52
   24 UDP-glucose + Isohexadecanoyllipoteichoic acid (n=24), linked, unsubstituted -> 24 UDP + Isohexadecanoyllipoteichoic acid (n=24), linked, glucose substituted  (cytosol)

508. S-Adenosyl-L-methionine:tRNA (guanine-N1-)-methyltransferase (rxn11548), EC 2.1.1.31
   S-Adenosyl-L-methionine + tRNA guanine -> S-Adenosyl-homocysteine + H+ + tRNA containing N1-methylguanine  (cytosol)

509. S-Adenosyl-L-methionine:tRNA (guanine-N7-)-methyltransferase (rxn11550), EC 2.1.1.33
   S-Adenosyl-L-methionine + tRNA guanine -> S-Adenosyl-homocysteine + tRNA containing N7-methylguanine  (cytosol)

510. S-Adenosyl-L-methionine:tRNA (guanosine-2'-O-)-methyltransferase (rxn11564), EC 2.1.1.34
   S-Adenosyl-L-methionine + tRNA guanine -> S-Adenosyl-homocysteine + H+ + tRNA containing 2'-O-methylguanosine  (cytosol)

511. rxn11599, EC 3.5.2.6
   H2O + Penicillin G -> H+ + Benzylpenicilloic acid  (cytosol)

512. 4-(phosphonooxy)threonine:NAD oxidoreductase (rxn11663), EC 1.1.1.262
   NAD + 4-(Phosphonooxy)-threonine <-> NADH + CO2 + 3-Amino-2-oxopropyl phosphate  (cytosol)

513. ferrochelatase (rxn12218)
   Fe2+ + Protoporphyrin <-> Heme + 2 H+  (cytosol)

514. adenine phosphoribosyltransferase (rxn12778), EC 2.4.2.7
   PPi + AICAR <-> PRPP + C04051  (cytosol)

515. 3-Hydroxybutyryl-CoA-hydratase (rxn13420)
   H2O + Crotonyl-CoA <-> 3-Hydroxybutyryl-CoA  (cytosol)

516. 3-Hydroxybutyryl-CoA-reductase (rxn13421)
   NAD + 3-Hydroxybutyryl-CoA <-> NADH + H+ + Acetoacetyl-CoA  (cytosol)

517. NADH dehydrogenase (methylmenaquinone7 & no proton) (rxn13728), EC 1.6.99.3
   NADH + H+ + methylmenaquinone 7 -> NAD + methymenaquinol 7  (cytosol)

518. proline oxidase (rxn13741), EC 1.5.1.2
   L-Proline + Ubiquinone-8 -> H+ + 1-Pyrroline-5-carboxylate + Ubiquinol-8  (cytosol)

519. Peptidoglycan subunit synthesis (rxn13936)
   2 Undecaprenyl-diphospho-N-acetylmuramoyl--N-acetylglucosamine-L-ala-D-glu-meso-2-6-diaminopimeloyl-D-ala-D-ala -> 2 H+ + 2 Bactoprenyl diphosphate + two linked disacharide pentapeptide murein units (uncrosslinked, middle of chain)  (cytosol)

520. [enzyme]-S-sulfanylcysteine:tRNA-uridine sulfurtransferase(ATP-hydrolysing) (rxn14132), EC 2.8.1.4
   ATP + tRNA uridine + C15812 <-> PPi + AMP + C15811 + tRNA containing s2U  (cytosol)

521. D-gluconate:NADP+ 2-oxidoreductase (rxn14160), EC 1.1.1.215
   NADPH + H+ + 2-Keto-D-gluconic acid -> NADP + GLCN  (cytosol)

522. N-acyl-L-homoserine-lactone lactonohydrolase (rxn14399), EC 3.1.1.81
   H2O + N-Acyl-L-homoserine lactone <-> N-Acyl-L-homoserine  (cytosol)

523. ATP:[protein]-L-tyrosine O-phosphotransferase (receptor-type) (rxn06181), EC 2.7.10.1, 2.7.10.2, 2.7.12.1, 2.7.12.2
   ATP + Protein tyrosine -> ADP + Protein tyrosine phosphate  (cytosol)

524. Protein-tyrosine-phosphate phosphohydrolase (rxn06182), EC 3.1.3.48
   H2O + Protein tyrosine phosphate -> Phosphate + H+ + Protein tyrosine  (cytosol)